Transport, Outer Membrane Porin in an organism or community that the file does not name (part 2 of 2)
Subsystem of iAPECO1_1312 (pascalaldo/bigg_models_data), a genome-scale metabolic model of an organism or community that the file does not name. It holds 271 reactions and 6 genes.

reaction | equation | compartment | EC | gene rule | PMID
Glycerol-3-phosphate transport via diffusion (extracellular to periplasm) | Glycerol 3-phosphate [extracellular space] ⇌ Glycerol 3-phosphate [periplasm] | several | - | APECO1_1728 or APECO1_41 or APECO1_550 or APECO1_4344 | -
D-glycerate transport via diffusion (extracellular to periplasm) | (R)-Glycerate [extracellular space] ⇌ (R)-Glycerate [periplasm] | several | - | APECO1_1728 or APECO1_41 or APECO1_550 or APECO1_4344 | -
glycolate transport via diffusion (extracellular to periplasm) | Glycolate [extracellular space] ⇌ Glycolate [periplasm] | several | - | APECO1_1728 or APECO1_41 or APECO1_550 or APECO1_4344 | -
glycerol transport via diffusion (extracellular to periplasm) | Glycerol [extracellular space] ⇌ Glycerol [periplasm] | several | - | APECO1_1728 or APECO1_41 or APECO1_550 or APECO1_4344 | -
Glycine transport via diffusion (extracellular to periplasm) | Glycine [extracellular space] ⇌ Glycine [periplasm] | several | - | APECO1_1728 or APECO1_41 or APECO1_550 or APECO1_4344 | -
GMP transport via diffusion (extracellular to periplasm) | GMP [extracellular space] ⇌ GMP [periplasm] | several | - | APECO1_550 or APECO1_4344 or APECO1_1728 or APECO1_41 | -
guanosine transport via diffusion (extracellular to periplasm) | Guanosine [extracellular space] ⇌ Guanosine [periplasm] | several | - | APECO1_1728 or APECO1_41 or APECO1_550 or APECO1_4344 | -
glutathione (ox) transport via diffusion (extracellular to periplasm) | Oxidized glutathione [extracellular space] ⇌ Oxidized glutathione [periplasm] | several | - | APECO1_1728 or APECO1_41 or APECO1_550 or APECO1_4344 | -
glutathione transport via diffusion (extracellular to periplasm) | Reduced glutathione [extracellular space] ⇌ Reduced glutathione [periplasm] | several | - | APECO1_1728 or APECO1_41 or APECO1_550 or APECO1_4344 | -
GTP transport via diffusion (extracellular to periplasm) | GTP [extracellular space] ⇌ GTP [periplasm] | several | - | APECO1_1728 or APECO1_41 or APECO1_550 or APECO1_4344 | -
hydrogen peroxide transport via diffusion (external) | Hydrogen peroxide [extracellular space] ⇌ Hydrogen peroxide [periplasm] | several | - | APECO1_1728 or APECO1_41 or APECO1_550 or APECO1_4344 | -
H2O transport via diffusion (extracellular to periplasm) | H2O [extracellular space] ⇌ H2O [periplasm] | several | - | APECO1_62 or APECO1_4344 or APECO1_1728 or APECO1_472 or APECO1_550 or APECO1_41 (can also be spontaneous) | -
h2s transport via diffusion (extracellular to periplasm) | Hydrogen sulfide [extracellular space] ⇌ Hydrogen sulfide [periplasm] | several | - | APECO1_1728 or APECO1_41 or APECO1_550 or APECO1_4344 | -
hydrogen transport via diffusion (extracellular to periplasm) | H2 [extracellular space] ⇌ H2 [periplasm] | several | - | APECO1_1728 or APECO1_41 or APECO1_550 or APECO1_4344 | -
3-hydroxycinnamic acid transport via diffusion (extracellular to periplasm) | 3-hydroxycinnamic acid [extracellular space] ⇌ 3-hydroxycinnamic acid [periplasm] | several | - | APECO1_1728 or APECO1_41 or APECO1_550 or APECO1_4344 | -
mercury (Hg+2) transport via diffusion (extracellular to periplasm) | Hg2+ [extracellular space] ⇌ Hg2+ [periplasm] | several | - | APECO1_1728 or APECO1_41 or APECO1_550 or APECO1_4344 | -
L-histidine transport via diffusion (extracellular to periplasm) | L-Histidine [extracellular space] ⇌ L-Histidine [periplasm] | several | - | APECO1_1728 or APECO1_41 or APECO1_550 or APECO1_4344 | -
L-homoserine transport via diffusion (extracellular to periplasm) | L-Homoserine [extracellular space] ⇌ L-Homoserine [periplasm] | several | - | APECO1_1728 or APECO1_41 or APECO1_550 or APECO1_4344 | -
3-(3-hydroxyphenyl)propionate transport via diffusion (extracellular to periplasm) | 3-(3-hydroxy-phenyl)propionate [extracellular space] ⇌ 3-(3-hydroxy-phenyl)propionate [periplasm] | several | - | APECO1_41 or APECO1_550 or APECO1_4344 or APECO1_1728 | -
Hexanoate transport via diffusion (extracellular to periplasm) | Hexanoate (n-C6:0) [extracellular space] ⇌ Hexanoate (n-C6:0) [periplasm] | several | - | APECO1_4344 or APECO1_1728 or APECO1_41 or APECO1_550 | -
Hypoxanthine transport via diffusion (extracellular to periplasm) | Hypoxanthine [extracellular space] ⇌ Hypoxanthine [periplasm] | several | - | APECO1_1728 or APECO1_41 or APECO1_550 or APECO1_4344 | -
proton transport via diffusion (extracellular to periplasm) | H+ [extracellular space] ⇌ H+ [periplasm] | several | - | APECO1_41 or APECO1_550 or APECO1_4344 or APECO1_1728 | -
L-idonate transport via diffusion (extracellular to periplasm) | L-Idonate [extracellular space] ⇌ L-Idonate [periplasm] | several | - | APECO1_1728 or APECO1_41 or APECO1_550 or APECO1_4344 | -
L-isoleucine transport via diffusion (extracellular to periplasm) | L-Isoleucine [extracellular space] ⇌ L-Isoleucine [periplasm] | several | - | APECO1_1728 or APECO1_41 or APECO1_550 or APECO1_4344 | -
IMP transport via diffusion (extracellular to periplasm) | IMP [extracellular space] ⇌ IMP [periplasm] | several | - | APECO1_1728 or APECO1_41 or APECO1_550 or APECO1_4344 | -
Indole transport via diffusion (extracellular to periplasm) | Indole [extracellular space] ⇌ Indole [periplasm] | several | - | APECO1_1728 or APECO1_41 or APECO1_550 or APECO1_4344 | -
inositol transport via diffusion (extracellular to periplasm) | myo-Inositol [extracellular space] ⇌ myo-Inositol [periplasm] | several | - | APECO1_1728 or APECO1_41 or APECO1_550 or APECO1_4344 | -
isethionate transport via diffusion (extracellular to periplasm) | Isethionic acid [extracellular space] ⇌ Isethionic acid [periplasm] | several | - | APECO1_1728 or APECO1_41 or APECO1_550 or APECO1_4344 | -
potassium transport via diffusion (extracellular to periplasm) | potassium [extracellular space] ⇌ potassium [periplasm] | several | - | APECO1_1728 or APECO1_41 or APECO1_550 or APECO1_4344 | -
L-lactate transport via diffusion (extracellular to periplasm) | L-Lactate [extracellular space] ⇌ L-Lactate [periplasm] | several | - | APECO1_41 or APECO1_550 or APECO1_4344 or APECO1_1728 | -
L-alanyl-D-glutamate transport via diffusion (extracellular to periplasm) | L-alanine-D-glutamate [extracellular space] ⇌ L-alanine-D-glutamate [periplasm] | several | - | APECO1_4344 or APECO1_550 or APECO1_1728 or APECO1_41 | -
L-alanyl-L-glutamate transport via diffusion (extracellular to periplasm) | L-alanine-L-glutamate [extracellular space] ⇌ L-alanine-L-glutamate [periplasm] | several | - | APECO1_4344 or APECO1_550 or APECO1_1728 or APECO1_41 | -
Lactose transport via diffusion (extracellular to periplasm) | Lactose [extracellular space] ⇌ Lactose [periplasm] | several | - | APECO1_1728 or APECO1_41 or APECO1_550 or APECO1_4344 | -
L-leucine transport via diffusion (extracellular to periplasm) | L-Leucine [extracellular space] ⇌ L-Leucine [periplasm] | several | - | APECO1_1728 or APECO1_41 or APECO1_550 or APECO1_4344 | -
lipoate transport via diffusion (extracellular to periplasm) | Lipoate [extracellular space] ⇌ Lipoate [periplasm] | several | - | APECO1_550 or APECO1_4344 or APECO1_41 or APECO1_1728 | -
L-lysine transport via diffusion (extracellular to periplasm) | L-Lysine [extracellular space] ⇌ L-Lysine [periplasm] | several | - | APECO1_1728 or APECO1_41 or APECO1_550 or APECO1_4344 | -
L-Lyxose transport via diffusion (extracellular to periplasm) | L-Lyxose [extracellular space] ⇌ L-Lyxose [periplasm] | several | - | APECO1_1728 or APECO1_41 or APECO1_550 or APECO1_4344 | -
D-Malate transport via diffusion (extracellular to periplasm) | D-Malate [extracellular space] ⇌ D-Malate [periplasm] | several | - | APECO1_4344 or APECO1_550 or APECO1_1728 or APECO1_41 | -
Malate transport via diffusion (extracellular to periplasm) | L-Malate [extracellular space] ⇌ L-Malate [periplasm] | several | - | APECO1_1728 or APECO1_41 or APECO1_550 or APECO1_4344 | -
Mannose 6-phosphate transport via diffusion (extracellular to periplasm) | D-Mannose 6-phosphate [extracellular space] ⇌ D-Mannose 6-phosphate [periplasm] | several | - | APECO1_1728 or APECO1_41 or APECO1_550 or APECO1_4344 | -
2-O-alpha-mannosyl-D-glycerate transport via diffusion (extracellular to periplasm) | 2(alpha-D-Mannosyl)-D-glycerate [extracellular space] ⇌ 2(alpha-D-Mannosyl)-D-glycerate [periplasm] | several | - | APECO1_1728 or APECO1_41 or APECO1_550 or APECO1_4344 | -
D-mannose transport via diffusion (extracellular to periplasm) | D-Mannose [extracellular space] ⇌ D-Mannose [periplasm] | several | - | APECO1_1728 or APECO1_41 or APECO1_550 or APECO1_4344 | -
melibiose transport via diffusion (extracellular to periplasm) | Melibiose [extracellular space] ⇌ Melibiose [periplasm] | several | - | APECO1_1728 or APECO1_41 or APECO1_550 or APECO1_4344 | -
Methanol transport via diffusion (extracellular to periplasm) | Methanol [extracellular space] ⇌ Methanol [periplasm] | several | - | APECO1_550 or APECO1_41 or APECO1_4344 or APECO1_1728 | -
D-methionine transport via diffusion (extracellular to periplasm) | D-Methionine [extracellular space] ⇌ D-Methionine [periplasm] | several | - | APECO1_1728 or APECO1_41 or APECO1_550 or APECO1_4344 | -
L-methionine S-oxide diffusion (extracellular) | L-Methionine Sulfoxide [extracellular space] ⇌ L-Methionine Sulfoxide [periplasm] | several | - | APECO1_1728 or APECO1_41 or APECO1_550 or APECO1_4344 | -
L-methionine R-oxide diffusion (extracellular) | L-methionine-R-sulfoxide [extracellular space] ⇌ L-methionine-R-sulfoxide [periplasm] | several | - | APECO1_1728 or APECO1_41 or APECO1_550 or APECO1_4344 | -
L-methionine transport via diffusion (extracellular to periplasm) | L-Methionine [extracellular space] ⇌ L-Methionine [periplasm] | several | - | APECO1_1728 or APECO1_41 or APECO1_550 or APECO1_4344 | -
magnesium (Mg+2) transport via diffusion (extracellular to periplasm) | magnesium [extracellular space] ⇌ magnesium [periplasm] | several | - | APECO1_1728 or APECO1_41 or APECO1_550 or APECO1_4344 | -
Minocycline transport via diffusion (extracellular to periplasm) | minocycline [extracellular space] ⇌ minocycline [periplasm] | several | - | APECO1_550 or APECO1_4344 or APECO1_41 or APECO1_1728 | -
S-methyl-L-methionine transport via diffusion (extracellular to periplasm) | S-Methyl-L-methionine [extracellular space] ⇌ S-Methyl-L-methionine [periplasm] | several | - | APECO1_1728 or APECO1_41 or APECO1_550 or APECO1_4344 | -
mannitol transport via diffusion (extracellular to periplasm) | D-Mannitol [extracellular space] ⇌ D-Mannitol [periplasm] | several | - | APECO1_1728 or APECO1_41 or APECO1_550 or APECO1_4344 | -
Manganese (Mn+2) transport via diffusion (extracellular to periplasm) | Mn2+ [extracellular space] ⇌ Mn2+ [periplasm] | several | - | APECO1_1728 or APECO1_41 or APECO1_550 or APECO1_4344 | -
molybdate transport via diffusion (extracellular to periplasm) | Molybdate [extracellular space] ⇌ Molybdate [periplasm] | several | - | APECO1_1728 or APECO1_41 or APECO1_550 or APECO1_4344 | -
methanesulfonate transport via diffusion (extracellular to periplasm) | methanesulfonate [extracellular space] ⇌ methanesulfonate [periplasm] | several | - | APECO1_1728 or APECO1_41 or APECO1_550 or APECO1_4344 | -
nitrious oxide transport via diffusion (extracellular to periplasm) | Nitrous oxide [extracellular space] ⇌ Nitrous oxide [periplasm] | several | - | APECO1_1728 or APECO1_41 or APECO1_550 or APECO1_4344 | -
Nicotinic acid transport via diffusion (extracellular to periplasm) | Nicotinate [extracellular space] ⇌ Nicotinate [periplasm] | several | - | APECO1_1728 or APECO1_41 or APECO1_550 or APECO1_4344 | -
sodium transport via diffusion (extracellular to periplasm) | Sodium [extracellular space] ⇌ Sodium [periplasm] | several | - | APECO1_1728 or APECO1_41 or APECO1_550 or APECO1_4344 | -
ammonia transport via diffusion (extracellular to periplasm) | Ammonium [extracellular space] ⇌ Ammonium [periplasm] | several | - | APECO1_1728 or APECO1_41 or APECO1_550 or APECO1_4344 | -
nickel transport via diffusion (extracellular to periplasm) | nickel [extracellular space] ⇌ nickel [periplasm] | several | - | APECO1_1728 or APECO1_41 or APECO1_550 or APECO1_4344 | -
NMN transport via diffusion (extracellular to periplasm) | NMN [extracellular space] ⇌ NMN [periplasm] | several | - | APECO1_1728 or APECO1_41 or APECO1_550 or APECO1_4344 | -
nitrite transport via diffusion (extracellular to periplasm) | Nitrite [extracellular space] ⇌ Nitrite [periplasm] | several | - | APECO1_1728 or APECO1_41 or APECO1_550 or APECO1_4344 | -
nitrate transport via diffusion (extracellular to periplasm) | Nitrate [extracellular space] ⇌ Nitrate [periplasm] | several | - | APECO1_550 or APECO1_1728 or APECO1_41 or APECO1_4344 | -
nitric oxide transport via diffusion (extracellular to periplasm) | Nitric oxide [extracellular space] ⇌ Nitric oxide [periplasm] | several | - | APECO1_1728 or APECO1_41 or APECO1_550 or APECO1_4344 | -
superoxide anion transport via diffusion (extracellular to periplasm) | Superoxide anion [extracellular space] ⇌ Superoxide anion [periplasm] | several | - | APECO1_550 or APECO1_4344 or APECO1_1728 or APECO1_41 | -
oxygen transport via diffusion (extracellular to periplasm) | O2 [extracellular space] ⇌ O2 [periplasm] | several | - | APECO1_1728 or APECO1_41 or APECO1_550 or APECO1_4344 | -
Octanoate transport via diffusion (extracellular to periplasm) | octanoate (n-C8:0) [extracellular space] ⇌ octanoate (n-C8:0) [periplasm] | several | - | APECO1_1728 or APECO1_41 or APECO1_550 or APECO1_4344 | -
ornithine transport via diffusion (extracellular to periplasm) | Ornithine [extracellular space] ⇌ Ornithine [periplasm] | several | - | APECO1_1728 or APECO1_41 or APECO1_550 or APECO1_4344 | -
Orotate transport via diffusion (extracellular to periplasm) | Orotate [extracellular space] ⇌ Orotate [periplasm] | several | - | APECO1_4344 or APECO1_550 or APECO1_41 or APECO1_1728 | -
phenethylacetaldehyde transport via diffusion (extracellular to periplasm) | Phenylacetaldehyde [extracellular space] ⇌ Phenylacetaldehyde [periplasm] | several | - | APECO1_1728 or APECO1_41 or APECO1_550 or APECO1_4344 | -
phenethylamine transport via diffusion (extracellular to periplasm) | Phenethylamine [extracellular space] ⇌ Phenethylamine [periplasm] | several | - | APECO1_1728 or APECO1_41 or APECO1_550 or APECO1_4344 | -
L-phenylalanine transport via diffusion (extracellular to periplasm) | L-Phenylalanine [extracellular space] ⇌ L-Phenylalanine [periplasm] | several | - | APECO1_1728 or APECO1_41 or APECO1_550 or APECO1_4344 | -
phosphate transport via diffusion (extracellular to periplasm) | Phosphate [extracellular space] ⇌ Phosphate [periplasm] | several | - | APECO1_1728 or APECO1_41 or APECO1_550 or APECO1_4344 | -
Pantothenate transport via diffusion (extracellular to periplasm) | (R)-Pantothenate [extracellular space] ⇌ (R)-Pantothenate [periplasm] | several | - | APECO1_1728 or APECO1_41 or APECO1_550 or APECO1_4344 | -
propanal transport via diffusion (extracellular to periplasm) | Propanal [extracellular space] ⇌ Propanal [periplasm] | several | - | APECO1_1728 or APECO1_41 or APECO1_550 or APECO1_4344 | -
propionate transport via diffusion | Propionate (n-C3:0) [extracellular space] ⇌ Propionate (n-C3:0) [periplasm] | several | - | APECO1_550 or APECO1_41 or APECO1_4344 or APECO1_1728 | -
3-phenylpropionate transport via diffusion (extracellular to periplasm) | Phenylpropanoate [extracellular space] ⇌ Phenylpropanoate [periplasm] | several | - | APECO1_1728 or APECO1_41 or APECO1_550 or APECO1_4344 | -
Phosphonate transport via diffusion (extracellular to periplasm) | Phosphonate [extracellular space] ⇌ Phosphonate [periplasm] | several | - | APECO1_1728 or APECO1_41 or APECO1_550 or APECO1_4344 | -
L-Prolinylglycine transport via diffusion (extracellular to periplasm) | L-Prolinylglycine [extracellular space] ⇌ L-Prolinylglycine [periplasm] | several | - | APECO1_1728 or APECO1_41 or APECO1_550 or APECO1_4344 | -
L-proline transport via diffusion (extracellular to periplasm) | L-Proline [extracellular space] ⇌ L-Proline [periplasm] | several | - | APECO1_550 or APECO1_4344 or APECO1_1728 or APECO1_41 | -
psicoselysine transporter via diffusion (extracellular) | psicoselysine [extracellular space] ⇌ psicoselysine [periplasm] | several | - | APECO1_4344 or APECO1_550 or APECO1_1728 or APECO1_41 | -
phospho-L-serine transport via diffusion (extracellular to periplasm) | O-Phospho-L-serine [extracellular space] ⇌ O-Phospho-L-serine [periplasm] | several | - | APECO1_1728 or APECO1_41 or APECO1_550 or APECO1_4344 | -
putrescine transport via diffusion (extracellular to periplasm) | Putrescine [extracellular space] ⇌ Putrescine [periplasm] | several | - | APECO1_1728 or APECO1_41 or APECO1_550 or APECO1_4344 | -
pyridoxamine transport via diffusion (extracellular) | Pyridoxamine [extracellular space] ⇌ Pyridoxamine [periplasm] | several | - | APECO1_4344 or APECO1_41 or APECO1_550 or APECO1_1728 | -
pyridoxine transport via diffusion (extracellular) | Pyridoxine [extracellular space] ⇌ Pyridoxine [periplasm] | several | - | APECO1_4344 or APECO1_41 or APECO1_550 or APECO1_1728 | -
pyridoxal transport via diffusion (extracellular) | Pyridoxal [extracellular space] ⇌ Pyridoxal [periplasm] | several | - | APECO1_4344 or APECO1_41 or APECO1_550 or APECO1_1728 | -
pyruvate transport via diffusion (extracellular to periplasm) | Pyruvate [extracellular space] ⇌ Pyruvate [periplasm] | several | - | APECO1_1728 or APECO1_41 or APECO1_550 or APECO1_4344 | -
Quinate transport via diffusion (extracellular to periplasm) | Quinate [extracellular space] ⇌ Quinate [periplasm] | several | - | APECO1_4344 or APECO1_550 or APECO1_1728 or APECO1_41 | -
Ribose 5-phosphate transport via diffusion (extracellular to periplasm) | alpha-D-Ribose 5-phosphate [extracellular space] ⇌ alpha-D-Ribose 5-phosphate [periplasm] | several | - | APECO1_1728 or APECO1_41 or APECO1_550 or APECO1_4344 | -
ribose transport via diffusion (extracellular to periplasm) | D-Ribose [extracellular space] ⇌ D-Ribose [periplasm] | several | - | APECO1_1728 or APECO1_41 or APECO1_550 or APECO1_4344 | -
L-rhamnose transport via diffusion (extracellular to periplasm) | L-Rhamnose [extracellular space] ⇌ L-Rhamnose [periplasm] | several | - | APECO1_4344 or APECO1_1728 or APECO1_41 or APECO1_550 | -
D-sorbitol transport via diffusion (extracellular to periplasm) | D-Sorbitol [extracellular space] ⇌ D-Sorbitol [periplasm] | several | - | APECO1_1728 or APECO1_41 or APECO1_550 or APECO1_4344 | -
selenate transport via diffusion (extracellular to periplasm) | Selenate [extracellular space] ⇌ Selenate [periplasm] | several | - | APECO1_550 or APECO1_41 or APECO1_4344 or APECO1_1728 | -
L-serine transport via diffusion (extracellular to periplasm) | L-Serine [extracellular space] ⇌ L-Serine [periplasm] | several | - | APECO1_1728 or APECO1_41 or APECO1_550 or APECO1_4344 | -
shikimate transport via diffusion (extracellular to periplasm) | Shikimate [extracellular space] ⇌ Shikimate [periplasm] | several | - | APECO1_1728 or APECO1_41 or APECO1_550 or APECO1_4344 | -
selenite transport via diffusion (extracellular to periplasm) | selenite [extracellular space] ⇌ selenite [periplasm] | several | - | APECO1_550 or APECO1_41 or APECO1_4344 or APECO1_1728 | -
SO2 transport via diffusion (extracellular to periplasm) | sulfur dioxide [extracellular space] ⇌ sulfur dioxide [periplasm] | several | - | APECO1_1728 or APECO1_41 or APECO1_550 or APECO1_4344 | -
sulfite transport via diffusion (extracellular to periplasm) | Sulfite [extracellular space] ⇌ Sulfite [periplasm] | several | - | APECO1_1728 or APECO1_41 or APECO1_550 or APECO1_4344 | -
sulfate transport via diffusion (extracellular to periplasm) | Sulfate [extracellular space] ⇌ Sulfate [periplasm] | several | - | APECO1_1728 or APECO1_41 or APECO1_550 or APECO1_4344 | -
spermidine transport via diffusion (extracellular to periplasm) | Spermidine [extracellular space] ⇌ Spermidine [periplasm] | several | - | APECO1_1728 or APECO1_41 or APECO1_550 or APECO1_4344 | -
succinate transport via diffusion (extracellular to periplasm) | Succinate [extracellular space] ⇌ Succinate [periplasm] | several | - | APECO1_1728 or APECO1_41 or APECO1_550 or APECO1_4344 | -
sucrose transport transport via diffusion (extracellular to periplasm) | Sucrose [extracellular space] ⇌ Sucrose [periplasm] | several | - | APECO1_1728 or APECO1_41 or APECO1_550 or APECO1_4344 | -
sulfoaceate transport via diffusion (extracellular to periplasm) | sulfoacetate [extracellular space] ⇌ sulfoacetate [periplasm] | several | - | APECO1_550 or APECO1_4344 or APECO1_1728 or APECO1_41 | -
D-tartrate transport via diffusion (extracellular to periplasm) | D-tartrate [extracellular space] ⇌ D-tartrate [periplasm] | several | - | APECO1_550 or APECO1_4344 or APECO1_1728 or APECO1_41 | -
Tartrate transport via diffusion (extracellular to periplasm) | L-tartrate [extracellular space] ⇌ L-tartrate [periplasm] | several | - | APECO1_1728 or APECO1_41 or APECO1_550 or APECO1_4344 | -
taurine transport via diffusion (extracellular to periplasm) | Taurine [extracellular space] ⇌ Taurine [periplasm] | several | - | APECO1_1728 or APECO1_41 or APECO1_550 or APECO1_4344 | -
Thiocyanate transport via diffusion (extracellular to periplasm) | Thiocyanate [extracellular space] ⇌ Thiocyanate [periplasm] | several | - | APECO1_1728 or APECO1_41 or APECO1_550 or APECO1_4344 | -
thymidine transport via diffusion (extracellular to periplasm) | Thymidine [extracellular space] ⇌ Thymidine [periplasm] | several | - | APECO1_1728 or APECO1_41 or APECO1_550 or APECO1_4344 | -
Thiamine transport via diffusion (extracellular to periplasm) | Thiamin [extracellular space] ⇌ Thiamin [periplasm] | several | - | APECO1_1728 or APECO1_41 or APECO1_550 or APECO1_4344 | -
phospho-L-threonine transport via diffusion (extracellular to periplasm) | L-Threonine O-3-phosphate [extracellular space] ⇌ L-Threonine O-3-phosphate [periplasm] | several | - | APECO1_1728 or APECO1_41 or APECO1_550 or APECO1_4344 | -
L-threonine transport via diffusion (extracellular to periplasm) | L-Threonine [extracellular space] ⇌ L-Threonine [periplasm] | several | - | APECO1_1728 or APECO1_41 or APECO1_550 or APECO1_4344 | -
thymine transport via diffusion (extracellular to periplasm) | Thymine [extracellular space] ⇌ Thymine [periplasm] | several | - | APECO1_41 or APECO1_550 or APECO1_4344 or APECO1_1728 | -
Trimethylamine N-oxide transport via diffusion (extracellular to periplasm) | Trimethylamine N-oxide [extracellular space] ⇌ Trimethylamine N-oxide [periplasm] | several | - | APECO1_1728 or APECO1_41 or APECO1_550 or APECO1_4344 | -
Trimethylamine transport via diffusion (extracellular to periplasm) | trimethylamine [extracellular space] ⇌ trimethylamine [periplasm] | several | - | APECO1_1728 or APECO1_41 or APECO1_550 or APECO1_4344 | -
trehalose transport via diffusion (extracellular to periplasm) | Trehalose [extracellular space] ⇌ Trehalose [periplasm] | several | - | APECO1_1728 or APECO1_41 or APECO1_550 or APECO1_4344 | -
L-tryptophan transport via diffusion (extracellular to periplasm) | L-Tryptophan [extracellular space] ⇌ L-Tryptophan [periplasm] | several | - | APECO1_1728 or APECO1_41 or APECO1_550 or APECO1_4344 | -
thiosulfate transport via diffusion (extracellular to periplasm) | Thiosulfate [extracellular space] ⇌ Thiosulfate [periplasm] | several | - | APECO1_1728 or APECO1_41 or APECO1_550 or APECO1_4344 | -
Tetracycline transport via diffusion (extracellular to periplasm) | tetracycline [extracellular space] ⇌ tetracycline [periplasm] | several | - | APECO1_550 or APECO1_4344 or APECO1_41 or APECO1_1728 | -
tungstate transport via diffusion (extracellular to periplasm) | tungstate [extracellular space] ⇌ tungstate [periplasm] | several | - | APECO1_4344 or APECO1_550 or APECO1_1728 or APECO1_41 | -
tyramine transport via diffusion (extracellular to periplasm) | Tyramine [extracellular space] ⇌ Tyramine [periplasm] | several | - | APECO1_1728 or APECO1_41 or APECO1_550 or APECO1_4344 | -
phopho-L-tyrosine transport via diffusion (extracellular to periplasm) | Phosphotyrosine [extracellular space] ⇌ Phosphotyrosine [periplasm] | several | - | APECO1_4344 or APECO1_1728 or APECO1_41 or APECO1_550 | -
L-tyrosine transport via diffusion (extracellular to periplasm) | L-Tyrosine [extracellular space] ⇌ L-Tyrosine [periplasm] | several | - | APECO1_1728 or APECO1_41 or APECO1_550 or APECO1_4344 | -
UDP-N-acetyl-D-glucosamine transport via diffusion (extracellular to periplasm) | UDP-N-acetyl-D-glucosamine [extracellular space] ⇌ UDP-N-acetyl-D-glucosamine [periplasm] | several | - | APECO1_1728 or APECO1_41 or APECO1_550 or APECO1_4344 | -
UDP-N-acetyl-D-galactosamine transport via diffusion (extracellular to periplasm) | UDP-N-acetyl-D-galactosamine [extracellular space] ⇌ UDP-N-acetyl-D-galactosamine [periplasm] | several | - | APECO1_1728 or APECO1_41 or APECO1_550 or APECO1_4344 | -
UDPgalactose transport via diffusion (extracellular to periplasm) | UDPgalactose [extracellular space] ⇌ UDPgalactose [periplasm] | several | - | APECO1_1728 or APECO1_41 or APECO1_550 or APECO1_4344 | -
UDP-D-glucuronate transport via diffusion (extracellular to periplasm) | UDP-D-glucuronate [extracellular space] ⇌ UDP-D-glucuronate [periplasm] | several | - | APECO1_1728 or APECO1_41 or APECO1_550 or APECO1_4344 | -
UDPglucose transport via diffusion (extracellular to periplasm) | UDPglucose [extracellular space] ⇌ UDPglucose [periplasm] | several | - | APECO1_1728 or APECO1_41 or APECO1_550 or APECO1_4344 | -
UMP transport via diffusion (extracellular to periplasm) | UMP [extracellular space] ⇌ UMP [periplasm] | several | - | APECO1_41 or APECO1_550 or APECO1_4344 or APECO1_1728 | -
uracil transport via diffusion (extracellular to periplasm) | Uracil [extracellular space] ⇌ Uracil [periplasm] | several | - | APECO1_1728 or APECO1_41 or APECO1_550 or APECO1_4344 | -
Urea transport via diffusion (extracellular to periplasm) | Urea [extracellular space] ⇌ Urea [periplasm] | several | - | APECO1_1728 or APECO1_41 or APECO1_550 or APECO1_4344 | -
L-valine transport via diffusion (extracellular to periplasm) | L-Valine [extracellular space] ⇌ L-Valine [periplasm] | several | - | APECO1_1728 or APECO1_41 or APECO1_550 or APECO1_4344 | -
xanthine transport via diffusion (extracellular to periplasm) | Xanthine [extracellular space] ⇌ Xanthine [periplasm] | several | - | APECO1_1728 or APECO1_41 or APECO1_550 or APECO1_4344 | -
XMP transport via diffusion (extracellular to periplasm) | Xanthosine 5'-phosphate [extracellular space] ⇌ Xanthosine 5'-phosphate [periplasm] | several | - | APECO1_1728 or APECO1_41 or APECO1_550 or APECO1_4344 | -
xanthosine transport via diffusion (extracellular to periplasm) | Xanthosine [extracellular space] ⇌ Xanthosine [periplasm] | several | - | APECO1_1728 or APECO1_41 or APECO1_550 or APECO1_4344 | -
L-xylulose transport via diffusion (extracellular to periplasm) | L-Xylulose [extracellular space] ⇌ L-Xylulose [periplasm] | several | - | APECO1_1728 or APECO1_41 or APECO1_550 or APECO1_4344 | -
D-xylose transport via diffusion (extracellular to periplasm) | D-Xylose [extracellular space] ⇌ D-Xylose [periplasm] | several | - | APECO1_1728 or APECO1_41 or APECO1_550 or APECO1_4344 | -
zinc (Zn+2) transport via diffusion (extracellular to periplasm) | Zinc [extracellular space] ⇌ Zinc [periplasm] | several | - | APECO1_1728 or APECO1_41 or APECO1_550 or APECO1_4344 | -
D-arabinose transport via diffusion (extracellular to periplasm) | D-Arabinose [extracellular space] ⇌ D-Arabinose [periplasm] | several | - | APECO1_1728 or APECO1_41 or APECO1_550 or APECO1_4344 | -